FSW8-bin-1_model_KBase_model (celawson87/reverseEcology): Pentose phosphate pathway
Organism: an organism or community that the file does not name
8 reactions and 8 genes.
The model file names no subsystems; reactions are grouped by the subsystem or pathway that their identifiers have in BiGG, VMH, KEGG or MetaCyc, so a group may be only a fragment of its pathway.

1. ATP:D-ribose 5-phosphotransferase, EC 2.7.1.15
   ATP + D-Ribose <=> ADP + H+ + ribose-5-phosphate  (cytosol_0)
   Genes: FSW8-bin-1.genome.CDS.1923

2. D ribose 5 phosphate aldose ketose isomerase, EC 5.3.1.6
   ribose-5-phosphate <=> D-Ribulose5-phosphate  (cytosol_0)
   Genes: FSW8-bin-1.genome.CDS.1969

3. D-Ribulose-5-phosphate 3-epimerase, EC 5.1.3.1
   D-Ribulose5-phosphate <=> D-Xylulose5-phosphate  (cytosol_0)
   Genes: ((FSW8-bin-1.genome.CDS.2852)) or ((FSW8-bin-1.genome.CDS.2447))

4. Sedoheptulose 7 phosphate D glyceraldehyde 3 phosphate glycolaldehyde transferase, EC 2.2.1.1
   Glyceraldehyde3-phosphate + Sedoheptulose7-phosphate <=> ribose-5-phosphate + D-Xylulose5-phosphate  (cytosol_0)
   Genes: FSW8-bin-1.genome.CDS.1528

5. ATP D ribose 5 phosphate diphosphotransferase, EC 2.7.6.1
   ATP + ribose-5-phosphate <=> AMP + H+ + PRPP  (cytosol_0)
   Genes: FSW8-bin-1.genome.CDS.1883

6. 2 deoxy D ribose 5 phosphate acetaldehyde lyase D glyceraldehyde 3 phosphate forming, EC 4.1.2.4
   deoxyribose-5-phosphate <=> Acetaldehyde + Glyceraldehyde3-phosphate  (cytosol_0)
   Genes: FSW8-bin-1.genome.CDS.2448

7. sedoheptulose 7 phosphate D glyceraldehyde 3 phosphate glyceronetransferase, EC 2.2.1.2
   Glyceraldehyde3-phosphate + Sedoheptulose7-phosphate <=> D-fructose-6-phosphate + D-Erythrose4-phosphate  (cytosol_0)
   Genes: FSW8-bin-1.genome.CDS.1529

8. Deoxyribokinase, EC 2.7.1.15
   ADP + H+ + deoxyribose-5-phosphate <=> ATP + Thyminose  (cytosol_0)
   Genes: FSW8-bin-1.genome.CDS.1923